One subsystem of Rhodosporidium toruloides-GEM_v1.3.0 (ranaabarghout/kinGEMs), a genome-scale metabolic model of Rhodotorula toruloides NP11: 92 reactions and 54 genes.
The model file names no subsystems; reactions are grouped by the subsystem or pathway that their identifiers have in BiGG, VMH, KEGG or MetaCyc, so a group may be only a fragment of its pathway.

- 3',5'-cyclic dAMP + H2O => dAMP + H+ in the cytoplasm. 3',5'-cyclic-nucleotide phosphodiesterase (EC 3.1.4.53), encoded by RHTO_00737. Included by getModelFromHomology
- ATP + dAMP => ADP + dADP in the cytoplasm. deoxyadenylate kinase, encoded by RHTO_04701. Included by getModelFromHomology
- ATP + dADP => ADP + dATP in the cytoplasm. nucleoside diphosphate kinase (EC 2.7.4.6), encoded by RHTO_03292. Included by getModelFromHomology
- dATP + GMP => dADP + GDP in the cytoplasm. guanylate kinase (GMP:dATP) (EC 2.7.4.8), encoded by RHTO_00759. Included by getModelFromHomology
- 3',5'-cyclic IMP + H2O => H+ + IMP in the cytoplasm. 3',5'-cyclic-nucleotide phosphodiesterase (EC 3.1.4.53), encoded by RHTO_00737. Included by getModelFromHomology
- GTP + IMP + L-aspartate => adenylo-succinate + GDP + 2 H+ + phosphate in the cytoplasm. adenylosuccinate synthase (EC 6.3.4.4), encoded by RHTO_02257. Included by getModelFromHomology
- adenylo-succinate => AMP + fumarate in the cytoplasm. adenylosuccinate lyase (EC 4.3.2.2), encoded by RHTO_00111. Included by getModelFromHomology
- H2O + IMP + NAD => H+ + NADH + xanthosine-5-phosphate in the cytoplasm. IMP dehydrogenase (EC 1.1.1.205), encoded by RHTO_05912. Included by getModelFromHomology
- ATP + H2O + L-glutamine + xanthosine-5-phosphate => AMP + diphosphate + GMP + 2 H+ + L-glutamate in the cytoplasm. GMP synthase (EC 6.3.5.2), encoded by RHTO_00066. Included by getModelFromHomology
- ATP + GMP => ADP + GDP in the cytoplasm. guanylate kinase (EC 2.7.4.8), encoded by RHTO_00759. Included by getModelFromHomology
- GMP + H2O => guanosine + phosphate in the cytoplasm. 5'-nucleotidase (GMP), encoded by RHTO_07849. Included by getModelFromHomology
- guanosine + phosphate => alpha-D-ribose 1-phosphate(2-) + guanine in the cytoplasm. guanosine phosphorylase (EC 2.4.2.1), encoded by RHTO_05997. Included by getModelFromHomology
- alpha-D-ribose 1-phosphate(2-) => ribose-5-phosphate in the cytoplasm. phosphopentomutase (EC 5.4.2.2, 5.4.2.7), encoded by RHTO_01766 or RHTO_07820. Included by getModelFromHomology
- ATP + ribose-5-phosphate => AMP + H+ + PRPP in the cytoplasm. phosphoribosylpyrophosphate synthetase (EC 2.7.6.1), encoded by RHTO_02591 or RHTO_04328. Included by getModelFromHomology
- adenine + PRPP => AMP + diphosphate in the cytoplasm. adenine phosphoribosyltransferase (EC 2.4.2.7), encoded by RHTO_05149. Included by getModelFromHomology
- guanine + PRPP => diphosphate + GMP in the cytoplasm. guanine phosphoribosyltransferase (EC 2.4.2.8), encoded by RHTO_04846. Included by getModelFromHomology
- hypoxanthine + PRPP => diphosphate + IMP in the cytoplasm. hypoxanthine phosphoribosyltransferase (Hypoxanthine) (EC 2.4.2.8), encoded by RHTO_04846. Included by getModelFromHomology
- H2O + L-glutamine + PRPP => 5-phosphoribosylamine + diphosphate + L-glutamate in the cytoplasm. phosphoribosylpyrophosphate amidotransferase (EC 2.4.2.14), encoded by RHTO_02924. Included by getModelFromHomology
- 5-phosphoribosylamine + ATP + L-glycine => 5-phospho-ribosyl-glycineamide + ADP + H+ + phosphate in the cytoplasm. phosphoribosylglycinamidine synthetase (EC 6.3.3.1, 6.3.4.13), encoded by RHTO_01050. Included by getModelFromHomology
- 10-formyl-THF + 5-phospho-ribosyl-glycineamide => 5'-phosphoribosyl-N-formylglycineamide + H+ + THF in the cytoplasm. glycinamide ribotide transformylase (EC 2.1.2.2), encoded by RHTO_01888. Included by getModelFromHomology
- 5'-phosphoribosyl-N-formylglycineamide + ATP + H2O + L-glutamine => 5'-phosphoribosyl-N-formylglycineamidine + ADP + H+ + L-glutamate + phosphate in the cytoplasm. 5'-phosphoribosylformyl glycinamidine synthetase (EC 6.3.5.3), encoded by RHTO_02389. Included by getModelFromHomology
- 5'-phosphoribosyl-N-formylglycineamidine + ATP => 5'-phosphoribosyl-5-aminoimidazole + ADP + 2 H+ + phosphate in the cytoplasm. phopshoribosylaminoimidazole synthetase (EC 6.3.3.1, 6.3.4.13), encoded by RHTO_01050. Included by getModelFromHomology
- 5'-phosphoribosyl-5-aminoimidazole + ATP + carbon dioxide + H2O => ADP + H+ + phosphate + phosphoribosyl-carboxy-aminoimidazole in the cytoplasm. phosphoribosylaminoimidazole-carboxylase (EC 4.1.1.21), encoded by RHTO_02297. Included by getModelFromHomology
- ATP + L-aspartate + phosphoribosyl-carboxy-aminoimidazole => 5'-phosphoribosyl-4-(N-succinocarboxamide)-5-aminoimidazole + ADP + H+ + phosphate in the cytoplasm. phosphoribosyl amino imidazolesuccinocarbozamide synthetase (EC 6.3.2.6), encoded by RHTO_04173. Included by getModelFromHomology
- 5'-phosphoribosyl-4-(N-succinocarboxamide)-5-aminoimidazole => AICAR + fumarate in the cytoplasm. adenylosuccinate lyase (AICAR) (EC 4.3.2.2), encoded by RHTO_00111. Included by getModelFromHomology
- 10-formyl-THF + AICAR => phosphoribosyl-formamido-carboxamide + THF in the cytoplasm. phosphoribosylaminoimidazolecarboxamide formyltransferase (EC 2.1.2.3, 3.5.4.10), encoded by RHTO_04819. Included by getModelFromHomology
- phosphoribosyl-formamido-carboxamide => H2O + IMP in the cytoplasm. inosine monophosphate cyclohydrolase (EC 2.1.2.3, 3.5.4.10), encoded by RHTO_04819. Included by getModelFromHomology
- 5-phospho-ribosyl-glycineamide + ATP + formate => 5'-phosphoribosyl-N-formylglycineamide + ADP + phosphate in the cytoplasm. glycinamide ribonucleotide transformylase (EC 2.1.2.-), encoded by RHTO_02297. Included by getModelFromHomology
- 9H-xanthine + PRPP => diphosphate + xanthosine-5-phosphate in the cytoplasm. xanthine phosphoribosyltransferase (EC 2.4.2.-), encoded by RHTO_04846. Included by getModelFromHomology
- guanine + H+ + H2O => 9H-xanthine + ammonium in the cytoplasm. guanine deaminase (EC 3.5.4.3), encoded by RHTO_00312. Included by getModelFromHomology
- 9H-xanthine + H2O + NAD => urate + H+ + NADH in the cytoplasm. xanthine dehydrogenase (EC 1.17.1.4), encoded by RHTO_00034. PMID 1111, 1365, 2958, 2005, 04686. Included by getModelFromHomology
- urate + H2O + oxygen => 5-hydroxyisourate + hydrogen peroxide in the cytoplasm. urate oxidase (EC 1.7.3.3), encoded by RHTO_03331. PMID 1111, 1365, 2958, 2005, 04686. Included by getModelFromHomology
- 3',5'-cyclic CMP + H2O => CMP + H+ in the cytoplasm. 3',5'-cyclic-nucleotide phosphodiesterase (EC 3.1.4.53), encoded by RHTO_00737. Included by getModelFromHomology
- adenine + H+ + H2O => ammonium + hypoxanthine in the cytoplasm. adenine deaminase (EC 3.5.4.2), encoded by RHTO_05597. Included by getModelFromHomology
- adenosine + H+ + H2O => ammonium + inosine in the cytoplasm. adenosine deaminase (EC 3.5.4.2), encoded by RHTO_05597. Included by getModelFromHomology
- inosine + phosphate => alpha-D-ribose 1-phosphate(2-) + hypoxanthine in the cytoplasm. inosine phosphorylase (EC 2.4.2.1), encoded by RHTO_05997. Included by getModelFromHomology
- adenosine + ATP => ADP + AMP + H+ in the cytoplasm. adenosine kinase (EC 2.7.1.20), encoded by RHTO_05920. Included by getModelFromHomology
- AMP + H+ + H2O => ammonium + IMP in the cytoplasm. adenosine monophosphate deaminase (EC 3.5.4.6), encoded by RHTO_00810. Included by getModelFromHomology
- ATP => 3',5'-cyclic AMP + diphosphate in the cytoplasm. adenylate cyclase (EC 4.6.1.1), encoded by RHTO_06310. Included by getModelFromHomology
- 3',5'-cyclic AMP + H2O => AMP + H+ in the cytoplasm. 3',5'-cyclic-nucleotide phosphodiesterase (EC 3.1.4.17, 3.1.4.53), encoded by RHTO_00737 or RHTO_01788. Included by getModelFromHomology
- AMP + ATP => 2 ADP in the cytoplasm. adenylate kinase (EC 2.7.4.3), encoded by RHTO_03117 or RHTO_04701. Included by getModelFromHomology
- AMP + ATP => 2 ADP in the mitochondrion. adenylate kinase (EC 2.7.4.10), encoded by RHTO_02749. Included by getModelFromHomology
- AMP + GTP => ADP + GDP in the mitochondrion. adenylate kinase (GTP) (EC 2.7.4.10), encoded by RHTO_02749. Included by getModelFromHomology
- allantoin + H2O => allantoate + H+ in the cytoplasm. allantoinase, reaction (EC 3.5.2.5), encoded by RHTO_00639. Included by getModelFromHomology
- allantoate + H2O => urea + ureidoglycolic acid in the cytoplasm. allantoate amidinohydrolase (EC 3.5.3.4), encoded by RHTO_08154. Included by getModelFromHomology
- 2 H+ + H2O + ureidoglycolic acid => 2 ammonium + carbon dioxide + glyoxylate in the cytoplasm. ureidoglycolate hydrolase (EC 4.3.2.3), encoded by RHTO_08154. Included by getModelFromHomology
- ADP + ATP + H+ => P(1),P(4)-bis(5'-adenosyl) tetraphosphate + phosphate in the cytoplasm. ATP adenylyltransferase (EC 2.7.7.5, 2.7.7.53), encoded by RHTO_02552. Included by getModelFromHomology
- H2O + P(1),P(4)-bis(5'-adenosyl) tetraphosphate => 2 ADP + 2 H+ in the cytoplasm. Ap4A hydrolase (EC 3.6.1.29), encoded by RHTO_07257. Included by getModelFromHomology
- ATP [cytoplasm] + H2O [cytoplasm] => ADP [cytoplasm] + H+ [extracellular] + phosphate [cytoplasm]. ATPase, cytosolic (EC 3.6.1.5, 3.6.3.6), encoded by RHTO_00390. Included by getModelFromHomology
- 2'-deoxyadenosine + H+ + H2O => 2'-deoxyinosine + ammonium in the cytoplasm. deoxyadenosine deaminase (EC 3.5.4.2), encoded by RHTO_05597. Included by getModelFromHomology
- ADP + H2O => AMP + H+ + phosphate in the cytoplasm. nucleoside diphosphatase (EC 3.6.1.5), encoded by RHTO_00390. Included by getModelFromHomology
- GDP + H2O => GMP + H+ + phosphate in the cytoplasm. nucleoside diphosphatase (EC 3.6.1.5), encoded by RHTO_00390. Included by getModelFromHomology
- H2O + UDP => H+ + phosphate + UMP in the cytoplasm. nucleoside diphosphatase (EC 3.6.1.5), encoded by RHTO_00390. Included by getModelFromHomology
- ATP + dTDP => ADP + dTTP in the cytoplasm. nucleoside diphosphate kinase (EC 2.7.4.6), encoded by RHTO_03292. Included by getModelFromHomology
- ATP + GDP => ADP + GTP in the cytoplasm. nucleoside diphosphate kinase (EC 2.7.4.6), encoded by RHTO_03292. Included by getModelFromHomology
- ATP + dIDP => ADP + dITP in the cytoplasm. nucleoside diphosphate kinase (EC 2.7.4.6), encoded by RHTO_03292. Included by getModelFromHomology
- dITP + H2O => 2'-deoxyinosine-5-phosphate + diphosphate + H+ in the cytoplasm. 2'-Deoxyinosine-5'-triphosphate pyrophosphohydrolase (EC 3.6.1.19), encoded by RHTO_07202. Included by getModelFromHomology
- ATP + dUDP => ADP + dUTP in the cytoplasm. nucleoside diphosphate kinase (EC 2.7.4.6), encoded by RHTO_03292. Included by getModelFromHomology
- GTP + H2O => GDP + H+ + phosphate in the cytoplasm. nucleoside triphosphatase (EC 3.6.1.5), encoded by RHTO_00390 or RHTO_00975 or RHTO_01584 or RHTO_02880 or RHTO_05705. Included by getModelFromHomology
- GDP + H2O => GMP + H+ + phosphate in the Golgi. nucleoside-diphosphatase (GDP), Golgi (EC 3.6.1.42), encoded by RHTO_03994. Included by getModelFromHomology
- ATP + UDP => ADP + UTP in the cytoplasm. nucleoside-diphosphate kinase (ATP:UDP) (EC 2.7.4.6), encoded by RHTO_03292. Included by getModelFromHomology
- H2O + UTP => H+ + phosphate + UDP in the cytoplasm. nucleoside triphosphatase (EC 3.6.1.5), encoded by RHTO_00390. Included by getModelFromHomology
- D-glucose 6-phosphate => D-glucose 1-phosphate in the cytoplasm. phosphoglucomutase (EC 5.4.2.2), encoded by RHTO_07820. Included by getModelFromHomology
- nicotinamide ribose + phosphate => alpha-D-ribose 1-phosphate(2-) + H+ + nicotinamide in the cytoplasm. purine-nucleoside phosphorylase (EC 2.4.2.1, 2.4.2.28, 3.2.2.3), encoded by RHTO_04784 and RHTO_05934 and RHTO_05997. Identified from homology to Yarrowia lipolytica
- guanosine + phosphate => alpha-D-ribose 1-phosphate(2-) + guanine in the mitochondrion. guanosine phosphorylase (EC 2.4.2.1), encoded by RHTO_05997. Included by getModelFromHomology
- ADP + H+ + phosphoenolpyruvate => ATP + pyruvate in the cytoplasm. pyruvate kinase (EC 2.7.1.40), encoded by RHTO_01610. Included by getModelFromHomology
- ADP + TRX1 => dADP + H2O + TRX1 disulphide in the cytoplasm. ribonucleotide reductase (EC 1.17.4.1), encoded by RHTO_01070 or RHTO_04356 or RHTO_06445. Included by getModelFromHomology
- ADP + TRX1 => dADP + H2O + TRX1 disulphide in the nucleus. ribonucleotide reductase (EC 1.17.4.1), encoded by RHTO_01070 or RHTO_04356 or RHTO_06445. Included by getModelFromHomology
- CDP + TRX1 => dCDP + H2O + TRX1 disulphide in the nucleus. ribonucleotide reductase (EC 1.17.4.1), encoded by RHTO_01070 or RHTO_04356 or RHTO_06445. Included by getModelFromHomology
- GDP + TRX1 => dGDP + H2O + TRX1 disulphide in the cytoplasm. ribonucleotide reductase (EC 1.17.4.1), encoded by RHTO_01070 or RHTO_04356 or RHTO_06445. Included by getModelFromHomology
- ATP + dGDP => ADP + dGTP in the cytoplasm. nucleoside diphosphate kinase (EC 2.7.4.6), encoded by RHTO_03292. Included by getModelFromHomology
- dGTP + H2O => dGMP + diphosphate + H+ in the cytoplasm. 2'-Deoxyguanosine 5'-triphosphate diphosphohydrolase (EC 3.6.1.19, 3.6.1.9), encoded by RHTO_07202. Included by getModelFromHomology
- ATP + dGMP => ADP + dGDP in the cytoplasm. deoxyguanylate kinase (dGMP:ATP) (EC 2.7.4.8), encoded by RHTO_00759. Included by getModelFromHomology
- GDP + TRX1 => dGDP + H2O + TRX1 disulphide in the nucleus. ribonucleotide reductase (EC 1.17.4.1), encoded by RHTO_01070 or RHTO_04356 or RHTO_06445. Included by getModelFromHomology
- ATP + H+ + sulphate => 5'-adenylyl sulfate + diphosphate in the cytoplasm. sulfate adenylyltransferase (EC 2.7.7.4), encoded by RHTO_04408. Included by getModelFromHomology
- 5'-adenylyl sulfate + ATP => 3'-phospho-5'-adenylyl sulfate + ADP + H+ in the cytoplasm. adenylyl-sulfate kinase (EC 2.7.1.25), encoded by RHTO0S_04e07514g or RHTO_02079. Included by getModelFromHomology
- ADP + H+ + sulphate => 5'-adenylyl sulfate + phosphate in the cytoplasm. sulfate adenylyltransferase (ADP) (EC 2.7.7.5, 2.7.7.53), encoded by RHTO_02552. Identified from homology, manual curation
- ATP + H2O => ADP + H+ + phosphate in the cytoplasm. non-growth associated maintenance reaction, no gene assigned. Modeling reaction
- H2O + ADP-ribose => AMP + 2 H+ + D-ribofuranose 5-phosphate in the cytoplasm. ADP-ribose pyrophosphatase (EC 3.6.1.13) (ADP-ribose diphosphatase) (ADP-ribose phosphohydrolase) (Adenosine diphosphoribose pyrophosphatase) (ADPR-PPase), encoded by RHTO_02512. Included by getModelFromHomology
- H2O + ADP-ribose => AMP + 2 H+ + ribose-5-phosphate in the cytoplasm. ADP-ribose ribophosphohydrolase (EC 3.6.1.13), encoded by RHTO_02512. Included by getModelFromHomology
- GTP + H2O => diphosphate + GMP + H+ in the cytoplasm. GTP diphosphohydrolase (diphosphate-forming); (EC 3.6.1.19), encoded by RHTO_07202. Included by getModelFromHomology
- GTP + H2O => 3',5'-cyclic GMP + diphosphate + H+ in the cytoplasm. GTP diphosphate-lyase (cyclizing; 3',5'-cyclic-GMP-forming) (EC 4.6.1.1), encoded by RHTO_06310. Included by getModelFromHomology
- 3',5'-cyclic GMP + H2O => GMP + H+ in the cytoplasm. 3',5'-cyclic-nucleotide phosphodiesterase (EC 3.1.4.53), encoded by RHTO_00737. Included by getModelFromHomology
- CDP + H2O => CMP + H+ + phosphate in the cytoplasm. nucleoside diphosphatase (EC 3.6.1.5), encoded by RHTO_00390. Included by getModelFromHomology
- H2O + IDP => H+ + IMP + phosphate in the cytoplasm. nucleoside diphosphatase (EC 3.6.1.5), encoded by RHTO_00390. Included by getModelFromHomology
- ATP + CDP => ADP + CTP in the cytoplasm. nucleoside diphosphate kinase (EC 2.7.4.6), encoded by RHTO_03292. Included by getModelFromHomology
- CTP + H2O => CDP + H+ + phosphate in the cytoplasm. nucleoside triphosphatase (EC 3.6.1.5), encoded by RHTO_00390. Included by getModelFromHomology
- CDP + TRX1 => dCDP + H2O + TRX1 disulphide in the cytoplasm. ribonucleotide reductase (EC 1.17.4.1), encoded by RHTO_01070 or RHTO_04356 or RHTO_06445. Included by getModelFromHomology
- ATP + dCDP => ADP + dCTP in the cytoplasm. nucleoside diphosphate kinase (EC 2.7.4.6), encoded by RHTO_03292. Included by getModelFromHomology
- ATP + IDP => ADP + ITP in the cytoplasm. nucleoside diphosphate kinase (EC 2.7.4.6), encoded by RHTO_03292. Included by getModelFromHomology
- H2O + ITP => H+ + IDP + phosphate in the cytoplasm. nucleoside triphosphatase (EC 3.6.1.5), encoded by RHTO_00390. Included by getModelFromHomology
- H2O + ITP => diphosphate + H+ + IMP in the cytoplasm. Inosine 5'-triphosphate pyrophosphohydrolase (EC 3.6.1.19), encoded by RHTO_07202. Included by getModelFromHomology

Genes: RHTO_00737, RHTO_01788, RHTO_02389, RHTO_05597, RHTO_05149, RHTO_05920, RHTO_00810, RHTO_06310, RHTO_03117, RHTO_04701, RHTO_02749, RHTO_00111, RHTO_02257, RHTO0S_04e07514g, RHTO_02079, RHTO_08154, RHTO_00639, RHTO_07257, RHTO_02552, RHTO_00390, RHTO_00759, RHTO_01888, RHTO_00066, RHTO_00312, RHTO_04846, RHTO_05912, RHTO_04819, RHTO_03292, RHTO_00975, RHTO_01584, RHTO_02880, RHTO_05705, RHTO_03994, RHTO_01050, RHTO_07820, RHTO_01766, RHTO_04173, RHTO_02297, RHTO_02924, RHTO_02591, RHTO_04328, RHTO_04784, RHTO_05934, RHTO_05997, RHTO_01610, RHTO_01070, RHTO_04356, RHTO_06445, RHTO_04408, RHTO_07849, RHTO_02512, RHTO_07202, RHTO_00034, RHTO_03331

Subsystem: Purine metabolism